Generated from BioCyc Pathway/Genome Database (eriwitt/SBMLComp): L-histidine degradation I
Organism: an organism or community that the file does not name
3 reactions and 3 genes.
The model file names no subsystems; reactions are grouped by the subsystem or pathway that their identifiers have in BiGG, VMH, KEGG or MetaCyc, so a group may be only a fragment of its pathway.

reaction | equation | compartment | EC | gene rule | PMID
L-Histidine ammonia-lyase | L-histidine ⇌ ammonium + urocanate | CCO-CYTOSOL | 4.3.1.3 | SFUM_RS12300 | -
4,5-Dihydro-4-oxo-5-imidazolepropanoate hydro-lyase | 4-imidazolone-5-propanoate ⇌ urocanate + H2O | CCO-CYTOSOL | 4.2.1.49 | SFUM_RS12290 | -
4-imidazolone-5-propanoate amidohydrolase | 4-imidazolone-5-propanoate + H2O ⇌ N-formimino-L-glutamate | CCO-CYTOSOL | 3.5.2.7 | SFUM_RS12295 | -